One subsystem of Path2Models BMID000000141724, a genome-scale metabolic model of Methylomonas methanica (strain MC09): 4 reactions and 5 genes.
The model assigns no subsystems; reactions are grouped by the KEGG pathway of their KEGG reaction, so a group may be only a fragment of its pathway. Arrows are two-way because the pipeline did not curate directions.

1. L-methionine:2-oxo-acid aminotransferase, EC 2.6.1.-, 2.6.1.88
   4-methylthio-2-oxobutanoate + an L-amino acid <=> a 2-oxocarboxylate + L-methionine zwitterion  (intracellular)
   Genes: MetaCyc_GH4A_2616_MONOMER
   KEGG R08618

2. L-Valine:2-oxoglutarate aminotransferase, EC 2.6.1.42, 2.6.1.6
   3-methyl-2-oxobutanoate + L-glutamate <=> L-valine zwitterion + 2-oxoglutarate  (intracellular)
   Genes: Metme_2103 or Metme_2569 or MetaCyc_GH4A_2126_MONOMER or MetaCyc_GH4A_2592_MONOMER
   KEGG R01214

3. L-Isoleucine:2-oxoglutarate aminotransferase, EC 2.6.1.42, 2.6.1.67
   2-oxoglutarate + L-isoleucine zwitterion <=> (S)-3-methyl-2-oxovalerate + L-glutamate  (intracellular)
   Genes: Metme_2103 or Metme_2569 or MetaCyc_GH4A_2126_MONOMER or MetaCyc_GH4A_2592_MONOMER
   KEGG R02199

4. L-Leucine:2-oxoglutarate aminotransferase, EC 2.6.1.42, 2.6.1.6, 2.6.1.67
   4-methyl-2-oxopentanoate + L-glutamate <=> L-leucine zwitterion + 2-oxoglutarate  (intracellular)
   Genes: Metme_2103 or Metme_2569 or MetaCyc_GH4A_2126_MONOMER or MetaCyc_GH4A_2592_MONOMER
   KEGG R01090

Subsystem: Glucosinolate biosynthesis